# D-Amino acid metabolism - Synechococcus sp. CC9902
KEGG pathway sye00470
Organism: Synechococcus sp. CC9902 (Prokaryotes > Bacteria > Cyanobacteriota > Synechococcus)
The steps and any description are KEGG's general ones. This genome's genes are matched to them by orthology.
Class: Metabolism > Metabolism of other amino acids

Reactions
- L-Alanine <=> D-Alanine (R00401, EC 5.1.1.1). Catalysed by alanine racemase: Syncc9902_1986.
- D-Alanine => D-Alanyl-D-alanine. ATP + 2 D-Alanine <=> ADP + Orthophosphate + D-Alanyl-D-alanine (R01150, EC 6.3.2.4). Catalysed by D-alanine-D-alanine ligase: Syncc9902_1541.
- D-Glutamine => D-Glutamate. D-Glutamine + H2O <=> D-Glutamate + Ammonia (R01579, EC 3.5.1.2). Catalysed by phosphoribosylformylglycinamidine synthase subunit PurQ / glutaminase: Syncc9902_0800.
- D-Glutamate => UDP-N-acetylmuramoyl-L-alanyl-D-glutamate. ATP + UDP-N-acetylmuramoyl-L-alanine + D-Glutamate <=> ADP + Orthophosphate + UDP-N-acetylmuramoyl-L-alanyl-D-glutamate (R02783, EC 6.3.2.9). Catalysed by UDP-N-acetylmuramoylalanine--D-glutamate ligase: Syncc9902_0524.
- L-Glutamate <=> D-Glutamate (R00260, EC 5.1.1.3). Catalysed by glutamate racemase: Syncc9902_1321.
- LL-2,6-Diaminoheptanedioate <=> meso-2,6-Diaminoheptanedioate (R02735, EC 5.1.1.7). Catalysed by diaminopimelate epimerase: Syncc9902_1107.
- meso-2,6-Diaminoheptanedioate => L-Lysine. meso-2,6-Diaminoheptanedioate <=> L-Lysine + CO2 (R00451, EC 4.1.1.20). Catalysed by diaminopimelate decarboxylase: Syncc9902_1391.
